Vitamin B2 metabolism in Exiguobacterium aurantiacum DSM 6208
Subsystem of AGORA 1.03 Exiguobacterium aurantiacum DSM 6208, a genome-scale metabolic model of Exiguobacterium aurantiacum DSM 6208. It holds 12 reactions and 13 genes.

1. 3,4-Dihydroxy-2-butanone-4-phosphate synthase, EC 4.1.99.12
   D-ribulose 5-phosphate(2-) -> 3,4-dihydroxy-2-butanone 4-phosphate + Formate + H+  (cytosol)
   Genes: g.241173.CDS.962 and g.241173.CDS.962

2. riboflavin synthase, EC 2.5.1.78, 2.5.1.9
   4-(1-D-Ribitylamino)-5-aminouracil + 3,4-dihydroxy-2-butanone 4-phosphate -> 6,7-Dimethyl-8-(1-D-ribityl)lumazine + 2 H2O + phosphate  (cytosol)
   Genes: g.241173.CDS.1070

3. riboflavin synthase, EC 2.5.1.9
   2 6,7-Dimethyl-8-(1-D-ribityl)lumazine -> 4-(1-D-Ribitylamino)-5-aminouracil + Riboflavin  (cytosol)
   Genes: g.241173.CDS.963

4. flavin reductase (NAD), EC 1.5.1.36, 1.5.1.41
   H+ + NADH + Riboflavin -> NAD+ + Reduced riboflavin  (cytosol)
   Genes: g.241173.CDS.1605

5. Riboflavin Kinase, EC 2.7.1.26
   ATP + Riboflavin -> ADP + FMN + H+  (cytosol)
   Genes: g.241173.CDS.2890 and g.241173.CDS.2890

6. FMN Adenylyltransferase, EC 2.7.7.2
   ATP + FMN + H+ -> FAD + Diphosphate  (cytosol)
   Genes: g.241173.CDS.2890 and g.241173.CDS.2890

7. Ferroxidase, EC 1.16.3.1
   4 Fe2+ + 4 H+ + O2 -> 4 Fe3+ + 2 H2O  (cytosol)
   Genes: g.241173.CDS.1698

8. GTP cyclohydrolase II
   GTP + 3 H2O -> 2,5-Diamino-6-hydroxy-4-(5-phosphoribosylamino)-pyrimidine + Formate + 2 H+ + Diphosphate  (cytosol)
   Genes: g.241173.CDS.962

9. diaminohydroxyphosphoribosylaminopyrimidine deaminase
   2,5-Diamino-6-hydroxy-4-(5-phosphoribosylamino)-pyrimidine + H2O + H+ -> 5-Amino-6-(5-phosphoribosylamino)uracil + Ammonium  (cytosol)
   Genes: g.241173.CDS.1292 and g.241173.CDS.1292

10. 5-amino-6-(5-phosphoribosylamino)uracil reductase, EC 1.1.1.193
   5-Amino-6-(5-phosphoribosylamino)uracil + H+ + NADPH -> 5-Amino-6-(5-phosphoribitylamino)uracil + NADP+  (cytosol)
   Genes: g.241173.CDS.1292 or g.241173.CDS.1292

11. GTP diphosphokinase, EC 2.7.6.5
   ATP + GTP -> AMP + Guanosine 3-diphosphate 5-triphosphate + H+  (cytosol)
   Genes: g.241173.CDS.2695 or g.241173.CDS.987 or (g.241173.CDS.1134 or g.241173.CDS.1963)

12. 5-Nucleotidase (dTMP), EC 3.1.3.35, 3.1.3.5, 3.1.3.89
   H2O + NMN -> phosphate + N-Ribosylnicotinamide  (cytosol)
   Genes: g.241173.CDS.187 or g.241173.CDS.1051